iATCC19606 (hzauzqy/Exogenous-Nutrients): Ascorbate and aldarate metabolism
Organism: an organism or community that the file does not name
7 reactions and 12 genes.

- UDP-glucose + 2 NAD+ + H2O → 2 NADH + UDP-glucuronate + 2 H+ in the cytoplasm. UDP-glucose:NAD+ 6-oxidoreductase (EC 1.1.1.22), encoded by COBRAProtein100.
- D-Glucuronolactone + NAD+ + 2 H2O ⇌ D-Glucarate + NADH + H+ in the cytoplasm. D-Glucuronolactone:NAD+ oxidoreductase (EC 1.2.1.3), encoded by COBRAProtein186 or COBRAProtein187 or COBRAProtein188 or COBRAProtein185.
- D-Glucarate ⇌ H2O + 5-Dehydro-4-deoxy-D-glucarate in the cytoplasm. D-Glucarate hydro-lyase (EC 4.2.1.40), encoded by COBRAProtein480.
- 5-Dehydro-4-deoxy-D-glucarate ⇌ CO2 + H2O + 2,5-Dioxopentanoate in the cytoplasm. 5-Dehydro-4-deoxy-D-glucarate hydro-lyase (decarboxylating) (EC 4.2.1.41), encoded by COBRAProtein439.
- NADP+ + H2O + 2,5-Dioxopentanoate → NADPH + 2-Oxoglutarate + H+ in the cytoplasm. 2,5-Dioxopentanoate:NADP+ 5-oxidoreductase (EC 1.2.1.26), encoded by COBRAProtein655 or COBRAProtein652 or COBRAProtein653 or COBRAProtein654.
- D-Galactarate ⇌ H2O + 5-Dehydro-4-deoxy-D-glucarate in the cytoplasm. galactarate hydro-lyase (5-dehydro-4-deoxy-D-glucarate-forming) (EC 4.2.1.42), encoded by COBRAProtein681.
- D-Glucarate ⇌ H2O + 2-Dehydro-3-deoxy-D-glucarate in the cytoplasm. D-glucarate hydro-lyase (EC 4.2.1.40), encoded by COBRAProtein480.

Genes: COBRAProtein100, COBRAProtein439, COBRAProtein480, COBRAProtein186, COBRAProtein187, COBRAProtein188, COBRAProtein185, COBRAProtein681, COBRAProtein655, COBRAProtein652, COBRAProtein653, COBRAProtein654